One subsystem of lane122s000517_bin.2.s (franciscozorrilla/soil_auxo), a genome-scale metabolic model of an organism or community that the file does not name: 6 reactions and 8 genes.
The model file names no subsystems; reactions are grouped by the subsystem or pathway that their identifiers have in BiGG, VMH, KEGG or MetaCyc, so a group may be only a fragment of its pathway.

reaction | equation | compartment | EC | gene rule | PMID
3  nucleotidase  3  AMP | 3 AMP + H2O <-> Adenosine + Phosphate | cytosol | 3.1.3.6 | NODE_12_length_108912_cov_70_961667_32 | -
3  nucleotidase  3  UMP | 3 UMP + H2O <-> Phosphate + Uridine | cytosol | 3.1.3.6 | NODE_12_length_108912_cov_70_961667_32 | -
3  nucleotidase  3  cMP | 3 CMP + H2O <-> Cytidine + Phosphate | cytosol | 3.1.3.6 | NODE_12_length_108912_cov_70_961667_32 | -
3  nucleotidase  guanosine 3  phosphate | Guanosine 3 phosphate + H2O <-> Guanosine + Phosphate | cytosol | 3.1.3.6 | NODE_12_length_108912_cov_70_961667_32 | -
Phosphoribosylformylglycinamidine synthase | ATP + N2-Formyl-N1-(5-phospho-D-ribosyl)glycinamide + L-Glutamine + H2O -> ADP + 2-(Formamido)-N1-(5-phospho-D-ribosyl)acetamidine + L-Glutamate + 2 H+ + Phosphate | cytosol | 6.3.5.3 | NODE_1_length_1116566_cov_69_660755_485 and NODE_1_length_1116566_cov_69_660755_494 and NODE_1_length_1116566_cov_69_660755_496 | -
Uricase | 2 H2O + O2 + Urate -> Allantoin + CO2 + Hydrogen peroxide | cytosol | 1.7.3.3 | NODE_2_length_1032879_cov_67_235151_605 or NODE_8_length_245244_cov_72_634833_36 or (NODE_2_length_1032879_cov_67_235151_963 and NODE_4_length_341455_cov_71_317065_228) | -

Genes: NODE_12_length_108912_cov_70_961667_32, NODE_1_length_1116566_cov_69_660755_485, NODE_1_length_1116566_cov_69_660755_494, NODE_1_length_1116566_cov_69_660755_496, NODE_2_length_1032879_cov_67_235151_605, NODE_8_length_245244_cov_72_634833_36, NODE_2_length_1032879_cov_67_235151_963, NODE_4_length_341455_cov_71_317065_228

Subsystem: Nucleotides and nucleic acids